A KEGG organism pathway
Organism: Microbacterium sp. BH-3-3-3 (Prokaryotes > Bacteria > Actinomycetota > Microbacterium)
Derived from the reference map by orthology, which does not show that the pathway is active here.

[Reactions]
Trinitrotoluene => 4-Hydroxylamino-2,6-dinitrotoluene. Trinitrotoluene + 2 NADPH + 2 H+ <=> 4-Hydroxylamino-2,6-dinitrotoluene + 2 NADP+ + H2O (R08014, EC 1.-.-.-). Catalysed by N-ethylmaleimide reductase: BJP65_09320.
Trinitrotoluene => 4-Hydroxylamino-2,6-dinitrotoluene. Trinitrotoluene + 2 NADH + 2 H+ <=> 4-Hydroxylamino-2,6-dinitrotoluene + 2 NAD+ + H2O (R08017, EC 1.-.-.-). Catalysed by N-ethylmaleimide reductase: BJP65_09320.
Trinitrotoluene => 2-Hydroxylamino-4,6-dinitrotoluene. Trinitrotoluene + 2 NADH + 2 H+ <=> 2-Hydroxylamino-4,6-dinitrotoluene + 2 NAD+ + H2O (R08042, EC 1.-.-.-). Catalysed by N-ethylmaleimide reductase: BJP65_09320.

Name of this pathway: Nitrotoluene degradation - Microbacterium sp. BH-3-3-3
KEGG pathway mih00633
Class: Metabolism > Xenobiotics biodegradation and metabolism
